Nitrogen metabolism in an organism or community that the file does not name
Subsystem of iECSP_1301 (pascalaldo/bigg_models_data), a genome-scale metabolic model of an organism or community that the file does not name. It holds 12 reactions and 18 genes.
The model file names no subsystems; reactions are grouped by the subsystem or pathway that their identifiers have in BiGG, VMH, KEGG or MetaCyc, so a group may be only a fragment of its pathway.

1. allantoinase, EC 3.5.2.5
   Allantoin + H2O -> Allantoate + H+  (cytosol)
   Genes: allB

2. Carbamate kinase, EC 2.7.2.2
   ATP + CO2 + Ammonium <-> ADP + Carbamoyl phosphate + 2 H+  (cytosol)
   Genes: ECSP_0595 or ECSP_0379 or ECSP_3844

3. Cyanate aminohydrolase, EC 4.2.1.104
   Cyanate + 3 H+ + Bicarbonate -> 2 CO2 + Ammonium  (cytosol)
   Genes: ECSP_0402

4. NADH:flavorubredoxin oxidoreductase, EC 1.7.1.14
   H+ + NADH + 2 Nitric oxide -> H2O + Nitrous oxide + NAD+  (cytosol)
   Genes: ECSP_3658 and ECSP_3659

5. Nitrate reductase (Ubiquinol-8)
   Nitrate [periplasm] + Ubiquinol-8 [cytosol] -> H2O [periplasm] + Nitrite [periplasm] + Ubiquinone-8 [cytosol]
   Genes: (ECSP_3082 and ECSP_3085) and ECSP_3081 and ECSP_3084 and ECSP_3083

6. nitrite Reductase (Ubiquinole-8, periplasm)
   2 H+ [periplasm] + Nitrite [periplasm] + 3 Ubiquinol-8 [cytosol] -> 2 H2O [periplasm] + Ammonium [periplasm] + 3 Ubiquinone-8 [cytosol]
   Genes: ECSP_5167 and ECSP_5168 and ECSP_5169 and ECSP_5170

7. nitrite Reductase (Menaquinole-8, periplasm)
   2 H+ [periplasm] + 3 Menaquinol 8 [cytosol] + Nitrite [periplasm] -> 2 H2O [periplasm] + 3 Menaquinone 8 [cytosol] + Ammonium [periplasm]
   Genes: ECSP_5167 and ECSP_5168 and ECSP_5169 and ECSP_5170

8. Nitrate reductase (Menaquinol-8) (periplasm), EC 1.7.99.4
   Menaquinol 8 [cytosol] + Nitrate [periplasm] -> H2O [periplasm] + Menaquinone 8 [cytosol] + Nitrite [periplasm]
   Genes: (ECSP_3082 and ECSP_3085) and ECSP_3081

9. nitric oxide dioxygenase, EC 1.14.12.17
   NADH + 2 Nitric oxide + 2 O2 -> H+ + NAD+ + 2 Nitrate  (cytosol)
   Genes: ECSP_3496

10. nitric oxide dioxygenase, EC 1.14.12.17
   NADPH + 2 Nitric oxide + 2 O2 -> H+ + NADP+ + 2 Nitrate  (cytosol)
   Genes: ECSP_3496

11. oxamate transcarbamoylase, EC 2.1.3.5
   Oxalureate + Phosphate -> Carbamoyl phosphate + Oxamate  (cytosol)

12. Ureidoglycolate hydrolase, EC 3.5.1.116, 3.5.3.19
   H2O + 2 H+ + (-)-Ureidoglycolate -> CO2 + Glyoxylate + 2 Ammonium  (cytosol)
   Genes: ECSP_0580